Lactobacillus reuteri strain 609e (Tjmoutinho/Lactobacillus): D-Glutamine and D-glutamate metabolism
Organism: Limosilactobacillus reuteri
3 reactions and 4 genes.
The model file names no subsystems; reactions are grouped by the subsystem or pathway that their identifiers have in BiGG, VMH, KEGG or MetaCyc, so a group may be only a fragment of its pathway.

1. glutamate racemase (rxn00193_c), EC 5.1.1.3
   L-Glutamate ⇌ D-Glutamate  (cytosol)
   Genes: (1598_._318_._peg_._1129 or 1598_._318_._peg_._30) or 1598_._318_._peg_._1257

2. UDP-N-acetylmuramoyl-L-alanine:D-glutamate ligase(ADP-forming) (rxn02008_c), EC 6.3.2.9
   ATP + D-Glutamate + UDP-N-acetylmuramoyl-L-alanine → ADP + Phosphate + H+ + UDP-N-acetylmuramoyl-L-alanyl-D-glutamate  (cytosol)
   Genes: 1598_._318_._peg_._1278

3. UDP-N-acetylmuramate:L-alanine ligase (ADP-forming) (rxn02286_c), EC 6.3.2.8
   ATP + L-Alanine + UDP-MurNAc → ADP + Phosphate + H+ + UDP-N-acetylmuramoyl-L-alanine  (cytosol)